Cardiolipin Biosynthesis CL(20:4(5Z,8Z,11Z,14Z)/16:0/22:6(4Z,7Z,10Z,13Z,16Z,19Z)/14:0) (SMP0233624)

Organism: Homo sapiens
Category: Metabolite Pathway / Metabolic

Reactions among these elements:
1. Cytidine triphosphate + PA(20:4(5Z,8Z,11Z,14Z)/16:0) => Pyrophosphate + CDP-DG(20:4(5Z,8Z,11Z,14Z)/16:0); enzyme: Phosphatidate cytidylyltransferase 2 (CDS2)
2. Dihydroxyacetone phosphate + NADH => Glycerol 3-phosphate + NAD; enzyme: Glycerol-3-phosphate dehydrogenase [NAD(+)], cytoplasmic (GPD1)
3. CDP-DG(20:4(5Z,8Z,11Z,14Z)/16:0) + Glycerol 3-phosphate => PGP(20:4(5Z,8Z,11Z,14Z)/16:0) + Cytidine monophosphate; enzyme: CDP-diacylglycerol--glycerol-3-phosphate 3-phosphatidyltransferase, mitochondrial (PGS1)
4. Arachidonyl-CoA + Glycerol 3-phosphate => Coenzyme A + LysoPA(20:4(5Z,8Z,11Z,14Z)/0:0); enzyme: Glycerol-3-phosphate acyltransferase (GPAM)

Proteins:
Glycerol-3-phosphate dehydrogenase [NAD(+)], cytoplasmic (GPD1, P21695); 1-Acyl-sn-glycerol-3-phosphate acyltransferase epsilon (AGPAT5, Q9NUQ2); Phosphatidate cytidylyltransferase 2 (CDS2, O95674); CDP-diacylglycerol--glycerol-3-phosphate 3-phosphatidyltransferase, mitochondrial (PGS1, Q32NB8); Phosphatidylglycerophosphatase and protein-tyrosine phosphatase 1 (PTPMT1, Q8WUK0); Cardiolipin synthase (CRLS1, Q9UJA2); Glycerol-3-phosphate acyltransferase

Genes in the diagram:
GPAM

Metabolites:
Arachidonyl-CoA; CDP-DG(20:4(5Z,8Z,11Z,14Z)/16:0); Coenzyme A; Cytidine monophosphate; Cytidine triphosphate; Dihydroxyacetone phosphate; Glycerol 3-phosphate; Hydrogen Ion; LysoPA(20:4(5Z,8Z,11Z,14Z)/0:0); NAD; NADH; PA(20:4(5Z,8Z,11Z,14Z)/16:0); PG(16:0/16:0); PGP(20:4(5Z,8Z,11Z,14Z)/16:0); Phosphate; Pyrophosphate; Water

Summary:
Cardiolipin (CL) is an important component of the inner mitochondrial membrane where it constitutes about 20% of the total lipid composition. It is essential for the optimal function of numerous enzymes that are involved in mitochondrial energy metabolism (Wikipedia). Cardiolipin biosynthesis occurs mainly in the mitochondria, but there also exists an alternative synthesis route for CDP-diacylglycerol that takes place in the endoplasmic reticulum. This second route may supplement this pathway. All membrane-localized enzymes are coloured dark green in the image. First, dihydroxyacetone phosphate (or glycerone phosphate) from glycolysis is used by the cytosolic enzyme glycerol-3-phosphate dehydrogenase [NAD(+)] to synthesize sn-glycerol 3-phosphate. Second, the mitochondrial outer membrane enzyme glycerol-3-phosphate acyltransferase esterifies an acyl-group to the sn-1 position of sn-glycerol 3-phosphate to form 1-acyl-sn-glycerol 3-phosphate (lysophosphatidic acid or LPA). Third, the enzyme 1-acyl-sn-glycerol-3-phosphate acyltransferase converts LPA into phosphatidic acid (PA or 1,2-diacyl-sn-glycerol 3-phosphate) by esterifying an acyl-group to the sn-2 position of the glycerol backbone. PA is then transferred to the inner mitochondrial membrane to continue cardiolipin synthesis. Fourth, magnesium-dependent phosphatidate cytidylyltransferase catalyzes the conversion of PA into CDP-diacylglycerol. Fifth, CDP-diacylglycerol--glycerol-3-phosphate 3-phosphatidyltransferase synthesizes phosphatidylglycerophosphate (PGP). Sixth, phosphatidylglycerophosphatase and protein-tyrosine phosphatase dephosphorylates PGP to form phosphatidylglycerol (PG). Last, cardiolipin synthase catalyzes the synthesis of cardiolipin by transferring a phosphatidyl group from a second CDP-diacylglycerol to PG. It requires a divalent metal cation cofactor.

References:
PMID 16678169, PMID 21173190, PMID 22409430, PMID 18238778, PMID 24549054, PMID 7772607, PMID 14702039, PMID 17974005